Biosynthesis of secondary metabolites - Allobosea sp. RAC05 (part 1 of 3)
KEGG pathway bos01110
Organism: Allobosea sp. RAC05 (Prokaryotes > Bacteria > Alphaproteobacteria > Allobosea)
Projected from a reference pathway through KEGG orthologs, so not all of it need apply to this organism.
Class: Pathway map

## Valine/isoleucine biosynthesis, pyruvate => valine / 2-oxobutanoate => isoleucine (module M00019, complete in this genome)
(1) Pyruvate <=> (S)-2-Acetolactate. (S)-2-Acetolactate + CO2 <=> 2 Pyruvate (R00226, EC 2.2.1.6). Catalysed by acetolactate synthase I/II/III large subunit: BSY19_1356, BSY19_1394, ilvB (BSY19_3483), BSY19_723; acetolactate synthase I/III small subunit: ilvN (BSY19_3480).
(2) (S)-2-Acetolactate <=> 3-Hydroxy-3-methyl-2-oxobutanoic acid (R05071, EC 1.1.1.86). Catalysed by ketol-acid reductoisomerase: ilvC (BSY19_3475).
(3) 3-Hydroxy-3-methyl-2-oxobutanoic acid <=> (R)-2,3-Dihydroxy-3-methylbutanoate. (R)-2,3-Dihydroxy-3-methylbutanoate + NADP+ <=> 3-Hydroxy-3-methyl-2-oxobutanoic acid + NADPH + H+ (R04440, EC 1.1.1.86). Catalysed by ketol-acid reductoisomerase: ilvC.
  Alternative to steps 2-3: (S)-2-Acetolactate => (R)-2,3-Dihydroxy-3-methylbutanoate. (R)-2,3-Dihydroxy-3-methylbutanoate + NADP+ <=> (S)-2-Acetolactate + NADPH + H+ (R04439, EC 1.1.1.86). Catalysed by ketol-acid reductoisomerase: ilvC.
(4) (R)-2,3-Dihydroxy-3-methylbutanoate <=> 3-Methyl-2-oxobutanoic acid. (R)-2,3-Dihydroxy-3-methylbutanoate <=> 3-Methyl-2-oxobutanoic acid + H2O (R04441, EC 4.2.1.9). Catalysed by dihydroxy-acid dehydratase: ilvD (BSY19_2933).
(5) 3-Methyl-2-oxobutanoic acid <=> L-Valine. L-Valine + 2-Oxoglutarate <=> 3-Methyl-2-oxobutanoic acid + L-Glutamate (R01214, EC 2.6.1.42). Catalysed by branched-chain amino acid aminotransferase: BSY19_1646, ilvE (BSY19_3770).
(6) New starting compound: 2-Oxobutanoate <=> (S)-2-Aceto-2-hydroxybutanoate. Pyruvate + 2-Oxobutanoate <=> (S)-2-Aceto-2-hydroxybutanoate + CO2 (R08648, EC 2.2.1.6). Catalysed by acetolactate synthase I/II/III large subunit: BSY19_1356, BSY19_1394, ilvB, BSY19_723; acetolactate synthase I/III small subunit: ilvN.
(7) (S)-2-Aceto-2-hydroxybutanoate <=> (R)-3-Hydroxy-3-methyl-2-oxopentanoate (R05069, EC 1.1.1.86). Catalysed by ketol-acid reductoisomerase: ilvC.
(8) (R)-3-Hydroxy-3-methyl-2-oxopentanoate <=> (R)-2,3-Dihydroxy-3-methylpentanoate. (R)-2,3-Dihydroxy-3-methylpentanoate + NADP+ <=> (R)-3-Hydroxy-3-methyl-2-oxopentanoate + NADPH + H+ (R05068, EC 1.1.1.86). Catalysed by ketol-acid reductoisomerase: ilvC.
(9) (R)-2,3-Dihydroxy-3-methylpentanoate <=> (S)-3-Methyl-2-oxopentanoic acid. (R)-2,3-Dihydroxy-3-methylpentanoate <=> (S)-3-Methyl-2-oxopentanoic acid + H2O (R05070, EC 4.2.1.9). Catalysed by dihydroxy-acid dehydratase: ilvD.
(10) (S)-3-Methyl-2-oxopentanoic acid <=> L-Isoleucine. L-Isoleucine + 2-Oxoglutarate <=> (S)-3-Methyl-2-oxopentanoic acid + L-Glutamate (R02199, EC 2.6.1.42). Catalysed by branched-chain amino acid aminotransferase: BSY19_1646, ilvE.

## Histidine biosynthesis, PRPP => histidine (module M00026, complete in this genome)
(1) 5-Phospho-alpha-D-ribose 1-diphosphate <=> 1-(5-Phospho-D-ribosyl)-ATP. 1-(5-Phospho-D-ribosyl)-ATP + Diphosphate <=> ATP + 5-Phospho-alpha-D-ribose 1-diphosphate (R01071, EC 2.4.2.17). Catalysed by ATP phosphoribosyltransferase: hisG (BSY19_1731); ATP phosphoribosyltransferase regulatory subunit: BSY19_1730.
(2) 1-(5-Phospho-D-ribosyl)-ATP <=> Phosphoribosyl-AMP. 1-(5-Phospho-D-ribosyl)-ATP + H2O <=> Phosphoribosyl-AMP + Diphosphate (R04035, EC 3.6.1.31). Catalysed by phosphoribosyl-ATP pyrophosphohydrolase: hisE (BSY19_200), hisE (BSY19_484).
(3) Phosphoribosyl-AMP <=> 5-(5-Phospho-D-ribosylaminoformimino)-1-(5-phosphoribosyl)-imidazole-4-carboxamide. Phosphoribosyl-AMP + H2O <=> 5-(5-Phospho-D-ribosylaminoformimino)-1-(5-phosphoribosyl)-imidazole-4-carboxamide (R04037, EC 3.5.4.19). Catalysed by phosphoribosyl-AMP cyclohydrolase: BSY19_3249.
(4) 5-(5-Phospho-D-ribosylaminoformimino)-1-(5-phosphoribosyl)-imidazole-4-carboxamide <=> N-(5'-Phospho-D-1'-ribulosylformimino)-5-amino-1-(5''-phospho-D-ribosyl)-4-imidazolecarboxamide (R04640, EC 5.3.1.16). Catalysed by phosphoribosylformimino-5-aminoimidazole carboxamide ribotide isomerase: hisA (BSY19_457).
(5) N-(5'-Phospho-D-1'-ribulosylformimino)-5-amino-1-(5''-phospho-D-ribosyl)-4-imidazolecarboxamide <=> D-erythro-1-(Imidazol-4-yl)glycerol 3-phosphate. N-(5'-Phospho-D-1'-ribulosylformimino)-5-amino-1-(5''-phospho-D-ribosyl)-4-imidazolecarboxamide + L-Glutamine <=> D-erythro-1-(Imidazol-4-yl)glycerol 3-phosphate + 1-(5'-Phosphoribosyl)-5-amino-4-imidazolecarboxamide + L-Glutamate (R04558, EC 4.3.2.10). Catalysed by imidazole glycerol-phosphate synthase subunit HisF: hisF (BSY19_485); imidazole glycerol-phosphate synthase subunit HisH: hisH (BSY19_456).
(6) D-erythro-1-(Imidazol-4-yl)glycerol 3-phosphate <=> 3-(Imidazol-4-yl)-2-oxopropyl phosphate. D-erythro-1-(Imidazol-4-yl)glycerol 3-phosphate <=> 3-(Imidazol-4-yl)-2-oxopropyl phosphate + H2O (R03457, EC 4.2.1.19). Catalysed by imidazoleglycerol-phosphate dehydratase: BSY19_454.
(7) 3-(Imidazol-4-yl)-2-oxopropyl phosphate <=> L-Histidinol phosphate. L-Histidinol phosphate + 2-Oxoglutarate <=> 3-(Imidazol-4-yl)-2-oxopropyl phosphate + L-Glutamate (R03243, EC 2.6.1.9). Catalysed by histidinol-phosphate aminotransferase: hisC (BSY19_1382).
(8) L-Histidinol phosphate <=> L-Histidinol. L-Histidinol phosphate + H2O <=> L-Histidinol + Orthophosphate (R03013, EC 3.1.3.15). Catalysed by histidinol-phosphatase: hisN (BSY19_4316).
(9) L-Histidinol <=> L-Histidinal. L-Histidinol + NAD+ <=> L-Histidinal + NADH + H+ (R03012, EC 1.1.1.23). Catalysed by histidinol dehydrogenase: hisD (BSY19_1333).
(10) L-Histidinal <=> L-Histidine. L-Histidinal + H2O + NAD+ <=> L-Histidine + NADH + H+ (R01163, EC 1.1.1.23). Catalysed by histidinol dehydrogenase: hisD.

## Shikimate pathway, phosphoenolpyruvate + erythrose-4P => chorismate (module M00022, complete in this genome)
(1) Phosphoenolpyruvate + D-Erythrose 4-phosphate <=> 2-Dehydro-3-deoxy-D-arabino-heptonate 7-phosphate. Phosphoenolpyruvate + D-Erythrose 4-phosphate + H2O <=> 2-Dehydro-3-deoxy-D-arabino-heptonate 7-phosphate + Orthophosphate (R01826, EC 2.5.1.54). Catalysed by 3-deoxy-7-phosphoheptulonate synthase: BSY19_1970.
(2) 2-Dehydro-3-deoxy-D-arabino-heptonate 7-phosphate <=> 3-Dehydroquinate. 2-Dehydro-3-deoxy-D-arabino-heptonate 7-phosphate <=> 3-Dehydroquinate + Orthophosphate (R03083, EC 4.2.3.4). Catalysed by 3-dehydroquinate synthase: aroB (BSY19_64).
(3) 3-Dehydroquinate <=> 3-Dehydroshikimate. 3-Dehydroquinate <=> 3-Dehydroshikimate + H2O (R03084, EC 4.2.1.10). Catalysed by 3-dehydroquinate dehydratase II: aroQ (BSY19_2793).
(4) 3-Dehydroshikimate <=> Shikimate. Shikimate + NADP+ <=> 3-Dehydroshikimate + NADPH + H+ (R02413, EC 1.1.1.25). Catalysed by shikimate dehydrogenase: aroE (BSY19_304).
(5) Shikimate <=> Shikimate 3-phosphate. ATP + Shikimate <=> ADP + Shikimate 3-phosphate (R02412, EC 2.7.1.71). Catalysed by shikimate kinase: BSY19_63.
(6) Shikimate 3-phosphate <=> 5-O-(1-Carboxyvinyl)-3-phosphoshikimate. Phosphoenolpyruvate + Shikimate 3-phosphate <=> Orthophosphate + 5-O-(1-Carboxyvinyl)-3-phosphoshikimate (R03460, EC 2.5.1.19). Catalysed by 3-phosphoshikimate 1-carboxyvinyltransferase: aroA (BSY19_465).
(7) 5-O-(1-Carboxyvinyl)-3-phosphoshikimate <=> Chorismate. 5-O-(1-Carboxyvinyl)-3-phosphoshikimate <=> Chorismate + Orthophosphate (R01714, EC 4.2.3.5). Catalysed by chorismate synthase: aroC (BSY19_3989).

## Tryptophan biosynthesis, chorismate => tryptophan (module M00023, complete in this genome)
(1) Chorismate <=> Anthranilate. Chorismate + Ammonia <=> Anthranilate + Pyruvate + H2O (R00985, EC 4.1.3.27). Catalysed by anthranilate synthase component I: trpE (BSY19_2925); anthranilate synthase component II: BSY19_2558. Alternatively: Chorismate + L-Glutamine <=> Anthranilate + Pyruvate + L-Glutamate (R00986, EC 4.1.3.27). Catalysed by anthranilate synthase component I: trpE; anthranilate synthase component II: BSY19_2558.
(2) Anthranilate <=> N-(5-Phospho-D-ribosyl)anthranilate. N-(5-Phospho-D-ribosyl)anthranilate + Diphosphate <=> Anthranilate + 5-Phospho-alpha-D-ribose 1-diphosphate (R01073, EC 2.4.2.18). Catalysed by anthranilate phosphoribosyltransferase: trpD (BSY19_2557).
(3) N-(5-Phospho-D-ribosyl)anthranilate <=> 1-(2-Carboxyphenylamino)-1-deoxy-D-ribulose 5-phosphate (R03509, EC 5.3.1.24). Catalysed by phosphoribosylanthranilate isomerase: BSY19_389.
(4) 1-(2-Carboxyphenylamino)-1-deoxy-D-ribulose 5-phosphate <=> Indoleglycerol phosphate. 1-(2-Carboxyphenylamino)-1-deoxy-D-ribulose 5-phosphate <=> Indoleglycerol phosphate + CO2 + H2O (R03508, EC 4.1.1.48). Catalysed by indole-3-glycerol phosphate synthase: BSY19_2556.
(5) Indoleglycerol phosphate <=> L-Tryptophan. L-Serine + Indoleglycerol phosphate <=> L-Tryptophan + D-Glyceraldehyde 3-phosphate + H2O (R02722, EC 4.2.1.20). Catalysed by tryptophan synthase alpha chain: trpA (BSY19_461); tryptophan synthase beta chain: trpB (BSY19_388).

## Threonine biosynthesis, aspartate => homoserine => threonine (module M00018, complete in this genome)
(1) L-Aspartate <=> 4-Phospho-L-aspartate. ATP + L-Aspartate <=> ADP + 4-Phospho-L-aspartate (R00480, EC 2.7.2.4). Catalysed by aspartate kinase: BSY19_2136.
(2) 4-Phospho-L-aspartate <=> L-Aspartate 4-semialdehyde. L-Aspartate 4-semialdehyde + Orthophosphate + NADP+ <=> 4-Phospho-L-aspartate + NADPH + H+ (R02291, EC 1.2.1.11). Catalysed by aspartate-semialdehyde dehydrogenase: asd (BSY19_4351).
(3) L-Aspartate 4-semialdehyde <=> L-Homoserine. L-Homoserine + NAD+ <=> L-Aspartate 4-semialdehyde + NADH + H+ (R01773, EC 1.1.1.3). Catalysed by homoserine dehydrogenase: BSY19_2263. Alternatively: L-Homoserine + NADP+ <=> L-Aspartate 4-semialdehyde + NADPH + H+ (R01775, EC 1.1.1.3). Catalysed by homoserine dehydrogenase: BSY19_2263.
(4) L-Homoserine <=> O-Phospho-L-homoserine. ATP + L-Homoserine <=> ADP + O-Phospho-L-homoserine (R01771, EC 2.7.1.39). Catalysed by homoserine kinase type II: thrB (BSY19_1526).
(5) O-Phospho-L-homoserine <=> L-Threonine. O-Phospho-L-homoserine + H2O <=> L-Threonine + Orthophosphate (R01466, EC 4.2.3.1). Catalysed by threonine synthase: thrC (BSY19_1544), BSY19_2400.

## Lycopene biosynthesis, geranylgeranyl-PP => lycopene (module M00097, complete in this genome)
(1) Geranylgeranyl diphosphate <=> Prephytoene diphosphate. 2 Geranylgeranyl diphosphate <=> Diphosphate + Prephytoene diphosphate (R02065, EC 2.5.1.32). Catalysed by 15-cis-phytoene synthase: BSY19_3054, BSY19_4062.
(2) Prephytoene diphosphate <=> 15-cis-Phytoene. Prephytoene diphosphate <=> Diphosphate + 15-cis-Phytoene (R04218, EC 2.5.1.32). Catalysed by 15-cis-phytoene synthase: BSY19_3054, BSY19_4062.
(3) 15-cis-Phytoene <=> 15,9'-dicis-Phytofluene. Reaction R09653. No gene is listed for this step.
(4) 15,9'-dicis-Phytofluene <=> 9,15,9'-tricis-zeta-Carotene. Reaction R09654. No gene is listed for this step.
(5) 9,15,9'-tricis-zeta-Carotene <=> 9,9'-dicis-zeta-Carotene. Reaction R09655. No gene is listed for this step.
(6) 9,9'-dicis-zeta-Carotene <=> 7,9,9'-tricis-Neurosporene. Reaction R09656. No gene is listed for this step.
(7) 7,9,9'-tricis-Neurosporene <=> 7,9,7',9'-tetracis-Lycopene. Reaction R09658. No gene is listed for this step.
(8) 7,9,7',9'-tetracis-Lycopene <=> Lycopene. Reaction R07512. No gene is listed for this step.
(9) From the product of step 2: 15-cis-Phytoene <=> all-trans-Phytofluene. 15-cis-Phytoene + Acceptor <=> all-trans-Phytofluene + Reduced acceptor (R09692, EC 1.3.99.28, 1.3.99.29, 1.3.99.31). Catalysed by phytoene desaturase: crtI (BSY19_4063).
(10) all-trans-Phytofluene <=> all-trans-zeta-Carotene. all-trans-Phytofluene + Acceptor <=> all-trans-zeta-Carotene + Reduced acceptor (R04787, EC 1.3.99.28, 1.3.99.29, 1.3.99.31). Catalysed by phytoene desaturase: crtI.
(11) all-trans-zeta-Carotene <=> all-trans-Neurosporene. all-trans-zeta-Carotene + Reduced acceptor + Oxygen <=> all-trans-Neurosporene + 2 H2O + Acceptor (R04798, EC 1.3.99.26, 1.3.99.28, 1.3.99.31). Catalysed by phytoene desaturase: crtI.
(12) all-trans-Neurosporene <=> Lycopene. all-trans-Neurosporene + Reduced acceptor + Oxygen <=> Lycopene + Acceptor + 2 H2O (R04800, EC 1.3.99.26, 1.3.99.31). Catalysed by phytoene desaturase: crtI.

## Spirilloxanthin biosynthesis, bacteria, lycopene => spirilloxanthin (module M01039, complete in this genome)
(1) Lycopene <=> 1-Hydroxy-1,2-dihydrolycopene. Lycopene + H2O <=> 1-Hydroxy-1,2-dihydrolycopene (R07519, EC 4.2.1.131). Catalysed by carotenoid 1,2-hydratase: BSY19_4061.
(2) 1-Hydroxy-1,2-dihydrolycopene <=> 3,4-Dehydrorhodopin. 1-Hydroxy-1,2-dihydrolycopene + Acceptor <=> 3,4-Dehydrorhodopin + Reduced acceptor (R07520, EC 1.3.99.27). Catalysed by 1-hydroxycarotenoid 3,4-desaturase: crtI (BSY19_4059).
(3) 3,4-Dehydrorhodopin <=> Anhydrorhodovibrin. 3,4-Dehydrorhodopin + S-Adenosyl-L-methionine <=> Anhydrorhodovibrin + S-Adenosyl-L-homocysteine (R07521, EC 2.1.1.210). Catalysed by demethylspheroidene O-methyltransferase: BSY19_4057.
(4) Anhydrorhodovibrin <=> Rhodovibrin. Anhydrorhodovibrin + H2O <=> Rhodovibrin (R07522, EC 4.2.1.131). Catalysed by carotenoid 1,2-hydratase: BSY19_4061.
(5) Rhodovibrin <=> Hydroxyspirilloxanthin (R07523, EC 1.3.99.27). Catalysed by 1-hydroxycarotenoid 3,4-desaturase: crtI.
(6) Hydroxyspirilloxanthin <=> Spirilloxanthin. Hydroxyspirilloxanthin + S-Adenosyl-L-methionine <=> Spirilloxanthin + S-Adenosyl-L-homocysteine (R07524, EC 2.1.1.210). Catalysed by demethylspheroidene O-methyltransferase: BSY19_4057.

## Leucine biosynthesis, 2-oxoisovalerate => 2-oxoisocaproate (module M00432, complete in this genome)
(1) 3-Methyl-2-oxobutanoic acid + Acetyl-CoA <=> alpha-Isopropylmalate. alpha-Isopropylmalate + CoA <=> Acetyl-CoA + 3-Methyl-2-oxobutanoic acid + H2O (R01213, EC 2.3.3.13). Catalysed by 2-isopropylmalate synthase: BSY19_1987, leuA (BSY19_3459).
(2) alpha-Isopropylmalate <=> (2R,3S)-3-Isopropylmalate. alpha-Isopropylmalate <=> 2-Isopropylmaleate + H2O (R03968, EC 4.2.1.33). Catalysed by 3-isopropylmalate/(R)-2-methylmalate dehydratase large subunit: leuC (BSY19_3721); 3-isopropylmalate/(R)-2-methylmalate dehydratase small subunit: leuD (BSY19_3726). Then: (2R,3S)-3-Isopropylmalate <=> 2-Isopropylmaleate + H2O (R04001, EC 4.2.1.33). Catalysed by 3-isopropylmalate/(R)-2-methylmalate dehydratase large subunit: leuC; 3-isopropylmalate/(R)-2-methylmalate dehydratase small subunit: leuD.
(3) (2R,3S)-3-Isopropylmalate => 4-Methyl-2-oxopentanoate. (2R,3S)-3-Isopropylmalate + NAD+ <=> (2S)-2-Isopropyl-3-oxosuccinate + NADH + H+ (R04426, EC 1.1.1.85). Catalysed by 3-isopropylmalate dehydrogenase: leuB (BSY19_3680). Then: 4-Methyl-2-oxopentanoate + CO2 <=> (2S)-2-Isopropyl-3-oxosuccinate (R01652). Non-enzymatic.

## dTDP-L-Rha biosynthesis, Glc-1P => dTDP-L-Rha (module M00793, complete in this genome)
(1) D-Glucose 1-phosphate <=> dTDP-glucose. dTTP + D-Glucose 1-phosphate <=> Diphosphate + dTDP-glucose (R02328, EC 2.7.7.24). Catalysed by glucose-1-phosphate thymidylyltransferase: rfbA (BSY19_3948).
(2) dTDP-glucose <=> dTDP-4-oxo-6-deoxy-D-glucose. dTDP-glucose <=> dTDP-4-oxo-6-deoxy-D-glucose + H2O (R06513, EC 4.2.1.46). Catalysed by dTDP-glucose 4,6-dehydratase: rfbB (BSY19_3951), BSY19_4652, BSY19_640.
(3) dTDP-4-oxo-6-deoxy-D-glucose <=> dTDP-4-dehydro-beta-L-rhamnose (R06514, EC 5.1.3.13). Catalysed by dTDP-4-dehydrorhamnose 3,5-epimerase: rfbC (BSY19_3950).
(4) dTDP-4-dehydro-beta-L-rhamnose <=> dTDP-L-rhamnose. dTDP-L-rhamnose + NADP+ <=> dTDP-4-dehydro-beta-L-rhamnose + NADPH + H+ (R02777, EC 1.1.1.133). Catalysed by dTDP-4-dehydrorhamnose reductase: rfbD (BSY19_3949), BSY19_626.

## Cysteine biosynthesis, serine => cysteine (module M00021, complete in this genome)
(1) L-Serine <=> O-Acetyl-L-serine. L-Serine + Acetyl-CoA <=> O-Acetyl-L-serine + CoA (R00586, EC 2.3.1.30). Catalysed by serine O-acetyltransferase: cysE (BSY19_3267).
(2) O-Acetyl-L-serine + Hydrogen sulfide <=> L-Cysteine. O-Acetyl-L-serine + Hydrogen sulfide <=> L-Cysteine + Acetate (R00897, EC 2.5.1.47). Catalysed by cysteine synthase: BSY19_1698, cysK (BSY19_533).

## Riboflavin biosynthesis, plants and bacteria, GTP => riboflavin/FMN/FAD (module M00125, partly present)
(1) GTP <=> 2,5-Diamino-6-(5-phospho-D-ribosylamino)pyrimidin-4(3H)-one. GTP + 4 H2O <=> Formate + 2,5-Diamino-6-(5-phospho-D-ribosylamino)pyrimidin-4(3H)-one + 2 Orthophosphate (R00425, EC 3.5.4.25). Catalysed by GTP cyclohydrolase II: BSY19_3844; 3,4-dihydroxy 2-butanone 4-phosphate synthase / GTP cyclohydrolase II: ribB (BSY19_3988).
(2) 2,5-Diamino-6-(5-phospho-D-ribosylamino)pyrimidin-4(3H)-one <=> 5-Amino-6-(5'-phosphoribosylamino)uracil. 2,5-Diamino-6-(5-phospho-D-ribosylamino)pyrimidin-4(3H)-one + H2O <=> 5-Amino-6-(5'-phosphoribosylamino)uracil + Ammonia (R03459, EC 3.5.4.26). Catalysed by diaminohydroxyphosphoribosylaminopyrimidine deaminase / 5-amino-6-(5-phosphoribosylamino)uracil reductase: ribD (BSY19_2206).
(3) 5-Amino-6-(5'-phosphoribosylamino)uracil <=> 5-Amino-6-(5'-phospho-D-ribitylamino)uracil. 5-Amino-6-(5'-phospho-D-ribitylamino)uracil + NADP+ <=> 5-Amino-6-(5'-phosphoribosylamino)uracil + NADPH + H+ (R03458, EC 1.1.1.193). Catalysed by diaminohydroxyphosphoribosylaminopyrimidine deaminase / 5-amino-6-(5-phosphoribosylamino)uracil reductase: ribD.
(4) 5-Amino-6-(5'-phospho-D-ribitylamino)uracil <=> 5-Amino-6-(1-D-ribitylamino)uracil. Reaction R07280. No gene is listed for this step.
(5) New starting compound: D-Ribulose 5-phosphate <=> L-3,4-Dihydroxybutan-2-one 4-phosphate. D-Ribulose 5-phosphate <=> L-3,4-Dihydroxybutan-2-one 4-phosphate + Formate (R07281, EC 4.1.99.12). Catalysed by 3,4-dihydroxy 2-butanone 4-phosphate synthase / GTP cyclohydrolase II: ribB.
(6) 5-Amino-6-(1-D-ribitylamino)uracil + L-3,4-Dihydroxybutan-2-one 4-phosphate <=> 6,7-Dimethyl-8-(D-ribityl)lumazine. 5-Amino-6-(1-D-ribitylamino)uracil + L-3,4-Dihydroxybutan-2-one 4-phosphate <=> 6,7-Dimethyl-8-(D-ribityl)lumazine + 2 H2O + Orthophosphate (R04457, EC 2.5.1.78). Catalysed by 6,7-dimethyl-8-ribityllumazine synthase: ribH (BSY19_2208).
(7) 6,7-Dimethyl-8-(D-ribityl)lumazine <=> Riboflavin. 2 6,7-Dimethyl-8-(D-ribityl)lumazine <=> Riboflavin + 5-Amino-6-(1-D-ribitylamino)uracil (R00066, EC 2.5.1.9). Catalysed by riboflavin synthase: ribE (BSY19_2207).
(8) Riboflavin <=> FMN. ATP + Riboflavin <=> ADP + FMN (R00549, EC 2.7.1.26). Catalysed by riboflavin kinase / FMN adenylyltransferase: ribF (BSY19_1480).
(9) FMN <=> FAD. ATP + FMN <=> Diphosphate + FAD (R00161, EC 2.7.7.2). Catalysed by riboflavin kinase / FMN adenylyltransferase: ribF.

## C5 isoprenoid biosynthesis, non-mevalonate pathway (module M00096, partly present)
(1) D-Glyceraldehyde 3-phosphate + Pyruvate <=> 1-Deoxy-D-xylulose 5-phosphate. Pyruvate + D-Glyceraldehyde 3-phosphate <=> 1-Deoxy-D-xylulose 5-phosphate + CO2 (R05636, EC 2.2.1.7). Catalysed by 1-deoxy-D-xylulose-5-phosphate synthase: dxs (BSY19_1705), dxs (BSY19_4068).
(2) 1-Deoxy-D-xylulose 5-phosphate <=> 2-C-Methyl-D-erythritol 4-phosphate. 2-C-Methyl-D-erythritol 4-phosphate + NADP+ <=> 1-Deoxy-D-xylulose 5-phosphate + NADPH + H+ (R05688, EC 1.1.1.267). Catalysed by 1-deoxy-D-xylulose-5-phosphate reductoisomerase: dxr (BSY19_2541).
(3) 2-C-Methyl-D-erythritol 4-phosphate <=> 4-(Cytidine 5'-diphospho)-2-C-methyl-D-erythritol. 2-C-Methyl-D-erythritol 4-phosphate + CTP <=> 4-(Cytidine 5'-diphospho)-2-C-methyl-D-erythritol + Diphosphate (R05633, EC 2.7.7.60). Catalysed by 2-C-methyl-D-erythritol 4-phosphate cytidylyltransferase / 2-C-methyl-D-erythritol 2,4-cyclodiphosphate synthase: ispD (BSY19_2701).
(4) 4-(Cytidine 5'-diphospho)-2-C-methyl-D-erythritol <=> 2-Phospho-4-(cytidine 5'-diphospho)-2-C-methyl-D-erythritol. 4-(Cytidine 5'-diphospho)-2-C-methyl-D-erythritol + ATP <=> 2-Phospho-4-(cytidine 5'-diphospho)-2-C-methyl-D-erythritol + ADP (R05634, EC 2.7.1.148). Catalysed by 4-diphosphocytidyl-2-C-methyl-D-erythritol kinase: BSY19_1590.
(5) 2-Phospho-4-(cytidine 5'-diphospho)-2-C-methyl-D-erythritol <=> 2-C-Methyl-D-erythritol 2,4-cyclodiphosphate. 2-Phospho-4-(cytidine 5'-diphospho)-2-C-methyl-D-erythritol <=> 2-C-Methyl-D-erythritol 2,4-cyclodiphosphate + CMP (R05637, EC 4.6.1.12). Catalysed by 2-C-methyl-D-erythritol 4-phosphate cytidylyltransferase / 2-C-methyl-D-erythritol 2,4-cyclodiphosphate synthase: ispD.
(6) 2-C-Methyl-D-erythritol 2,4-cyclodiphosphate <=> 1-Hydroxy-2-methyl-2-butenyl 4-diphosphate. 2-C-Methyl-D-erythritol 2,4-cyclodiphosphate + 2 Reduced ferredoxin <=> 1-Hydroxy-2-methyl-2-butenyl 4-diphosphate + H2O + 2 Oxidized ferredoxin (R08689, EC 1.17.7.1). Catalysed by (E)-4-hydroxy-3-methylbut-2-enyl-diphosphate synthase: ispG (BSY19_4223). Alternatively: 1-Hydroxy-2-methyl-2-butenyl 4-diphosphate + H2O + Oxidized flavodoxin <=> 2-C-Methyl-D-erythritol 2,4-cyclodiphosphate + Reduced flavodoxin (R10859, EC 1.17.7.3). Catalysed by (E)-4-hydroxy-3-methylbut-2-enyl-diphosphate synthase: ispG.
(7) 1-Hydroxy-2-methyl-2-butenyl 4-diphosphate <=> Isopentenyl diphosphate. 1-Hydroxy-2-methyl-2-butenyl 4-diphosphate + 2 Reduced ferredoxin + 2 H+ <=> Isopentenyl diphosphate + 2 Oxidized ferredoxin + H2O (R05884, EC 1.17.7.4). Catalysed by 4-hydroxy-3-methylbut-2-en-1-yl diphosphate reductase: ispH (BSY19_1525), ispH (BSY19_4067).
(8) Isopentenyl diphosphate <=> Dimethylallyl diphosphate. Reaction R01123. No gene is listed for this step.

## Lysine biosynthesis, DAP aminotransferase pathway, aspartate => lysine (module M00527, partly present)
(1) L-Aspartate <=> 4-Phospho-L-aspartate. Reaction R00480 (BSY19_2136), as in step 1 of module M00018.
(2) 4-Phospho-L-aspartate <=> L-Aspartate 4-semialdehyde. Reaction R02291 (asd), as in step 2 of module M00018.
(3) L-Aspartate 4-semialdehyde <=> (2S,4S)-4-Hydroxy-2,3,4,5-tetrahydrodipicolinate. L-Aspartate 4-semialdehyde + Pyruvate <=> (2S,4S)-4-Hydroxy-2,3,4,5-tetrahydrodipicolinate + H2O (R10147, EC 4.3.3.7). Catalysed by 4-hydroxy-tetrahydrodipicolinate synthase: dapA (BSY19_2164), BSY19_3934, BSY19_4075, dapA (BSY19_4259), BSY19_4397, BSY19_4441, BSY19_526.
(4) (2S,4S)-4-Hydroxy-2,3,4,5-tetrahydrodipicolinate <=> 2,3,4,5-Tetrahydrodipicolinate. 2,3,4,5-Tetrahydrodipicolinate + NAD+ + H2O <=> (2S,4S)-4-Hydroxy-2,3,4,5-tetrahydrodipicolinate + NADH + H+ (R04198, EC 1.17.1.8). Catalysed by 4-hydroxy-tetrahydrodipicolinate reductase: dapB (BSY19_1226). Alternatively: 2,3,4,5-Tetrahydrodipicolinate + NADP+ + H2O <=> (2S,4S)-4-Hydroxy-2,3,4,5-tetrahydrodipicolinate + NADPH + H+ (R04199, EC 1.17.1.8). Catalysed by 4-hydroxy-tetrahydrodipicolinate reductase: dapB.
(5) 2,3,4,5-Tetrahydrodipicolinate <=> LL-2,6-Diaminoheptanedioate. Reaction R07613. No gene is listed for this step.
(6) LL-2,6-Diaminoheptanedioate <=> meso-2,6-Diaminoheptanedioate (R02735, EC 5.1.1.7). Catalysed by diaminopimelate epimerase: dapF (BSY19_3710).
(7) meso-2,6-Diaminoheptanedioate <=> L-Lysine. meso-2,6-Diaminoheptanedioate <=> L-Lysine + CO2 (R00451, EC 4.1.1.20). Catalysed by diaminopimelate decarboxylase: lysA (BSY19_4276).

## Heme biosynthesis, plants and bacteria, glutamate => heme (module M00121, partly present)
(1) L-Glutamate <=> L-Glutamyl-tRNA(Glu). tRNA(Glu) + L-Glutamate + ATP <=> L-Glutamyl-tRNA(Glu) + Diphosphate + AMP (R05578, EC 6.1.1.17). Catalysed by glutamyl-tRNA synthetase: gltX (BSY19_1974), gltX (BSY19_2551).
(2) L-Glutamyl-tRNA(Glu) <=> (S)-4-Amino-5-oxopentanoate. Reaction R04109. No gene is listed for this step.
(3) (S)-4-Amino-5-oxopentanoate <=> 5-Aminolevulinate. Reaction R02272. No gene is listed for this step.
(4) 5-Aminolevulinate <=> Porphobilinogen. 2 5-Aminolevulinate <=> Porphobilinogen + 2 H2O (R00036, EC 4.2.1.24). Catalysed by porphobilinogen synthase: hemB (BSY19_2195).
(5) Porphobilinogen <=> Hydroxymethylbilane. 4 Porphobilinogen + H2O <=> Hydroxymethylbilane + 4 Ammonia (R00084, EC 2.5.1.61). Catalysed by hydroxymethylbilane synthase: hemC (BSY19_4023).
(6) Hydroxymethylbilane <=> Uroporphyrinogen III. Reaction R03165. No gene is listed for this step.
(7) Uroporphyrinogen III <=> Coproporphyrinogen III. Uroporphyrinogen III <=> Coproporphyrinogen III + 4 CO2 (R03197, EC 4.1.1.37). Catalysed by uroporphyrinogen decarboxylase: hemE (BSY19_301).
(8) Coproporphyrinogen III <=> Protoporphyrinogen IX. Coproporphyrinogen III + Oxygen <=> Protoporphyrinogen IX + 2 CO2 + 2 H2O (R03220, EC 1.3.3.3). Catalysed by coproporphyrinogen III oxidase: BSY19_3814. Alternatively: Coproporphyrinogen III + 2 S-Adenosyl-L-methionine <=> Protoporphyrinogen IX + 2 CO2 + 2 L-Methionine + 2 5'-Deoxyadenosine (R06895, EC 1.3.98.3). Catalysed by oxygen-independent coproporphyrinogen III oxidase: hemN (BSY19_3636).
(9) Protoporphyrinogen IX => Protoporphyrin. Protoporphyrinogen IX + 3 Acceptor <=> Protoporphyrin + 3 Reduced acceptor (R12605, EC 1.3.99.-). Catalysed by protoporphyrinogen IX oxidase: BSY19_300.
(10) Protoporphyrin <=> Heme. Protoporphyrin + Fe2+ <=> Heme + 2 H+ (R00310, EC 4.98.1.1). Catalysed by protoporphyrin/coproporphyrin ferrochelatase: hemH (BSY19_82).

## Ubiquinone biosynthesis, prokaryotes, chorismate (+ polyprenyl-PP) => ubiquinol (module M00117, partly present)
(1) Chorismate <=> 4-Hydroxybenzoate. Reaction R01302. No gene is listed for this step.
(2) 4-Hydroxybenzoate + all-trans-Polyprenyl diphosphate <=> 4-Hydroxy-3-polyprenylbenzoate. all-trans-Polyprenyl diphosphate + 4-Hydroxybenzoate <=> 4-Hydroxy-3-polyprenylbenzoate + Diphosphate (R05000, EC 2.5.1.39). Catalysed by 4-hydroxybenzoate polyprenyltransferase: ubiA (BSY19_1515).
(3) 4-Hydroxy-3-polyprenylbenzoate <=> 2-Polyprenylphenol. 2-Polyprenylphenol + CO2 <=> 4-Hydroxy-3-polyprenylbenzoate (R04985, EC 4.1.1.98). Catalysed by flavin prenyltransferase: BSY19_1065.
(4) 2-Polyprenylphenol <=> 2-Polyprenyl-6-hydroxyphenol. Reaction R08768. No gene is listed for this step.
(5) 2-Polyprenyl-6-hydroxyphenol <=> 2-Polyprenyl-6-methoxyphenol. 2-Polyprenyl-6-hydroxyphenol + S-Adenosyl-L-methionine <=> 2-Polyprenyl-6-methoxyphenol + S-Adenosyl-L-homocysteine (R08769, EC 2.1.1.222). Catalysed by 2-polyprenyl-6-hydroxyphenyl methylase / 3-demethylubiquinone-9 3-methyltransferase: ubiG (BSY19_2137).
(6) 2-Polyprenyl-6-methoxyphenol <=> 2-Methoxy-6-all-trans-polyprenyl-1,4-benzoquinol. 2-Polyprenyl-6-methoxyphenol + Oxygen <=> 2-Methoxy-6-all-trans-polyprenyl-1,4-benzoquinol + H2O (R12658, EC 1.14.13.-). Catalysed by 2-octaprenyl-6-methoxyphenol hydroxylase: BSY19_279, BSY19_2895.
(7) 2-Methoxy-6-all-trans-polyprenyl-1,4-benzoquinol <=> 5-Methoxy-2-methyl-3-(all-trans-polyprenyl)benzene-1,4-diol. S-Adenosyl-L-methionine + 2-Methoxy-6-all-trans-polyprenyl-1,4-benzoquinol <=> S-Adenosyl-L-homocysteine + 5-Methoxy-2-methyl-3-(all-trans-polyprenyl)benzene-1,4-diol (R09737, EC 2.1.1.201). Catalysed by demethylmenaquinone methyltransferase / 2-methoxy-6-polyprenyl-1,4-benzoquinol methylase: BSY19_400.
(8) 5-Methoxy-2-methyl-3-(all-trans-polyprenyl)benzene-1,4-diol <=> 3-Demethylubiquinol. Reaction R12067. No gene is listed for this step.
(9) 3-Demethylubiquinol <=> Ubiquinol. S-Adenosyl-L-methionine + 3-Demethylubiquinol <=> S-Adenosyl-L-homocysteine + Ubiquinol (R12657, EC 2.1.1.64). Catalysed by 2-polyprenyl-6-hydroxyphenyl methylase / 3-demethylubiquinone-9 3-methyltransferase: ubiG.

## Glyoxylate cycle (module M00012, partly present)
(1) Acetyl-CoA + Oxaloacetate <=> Citrate. Citrate + CoA <=> Acetyl-CoA + H2O + Oxaloacetate (R00351, EC 2.3.3.1). Catalysed by citrate synthase: gltA (BSY19_2550).
(2) Citrate <=> cis-Aconitate. Citrate <=> cis-Aconitate + H2O (R01325, EC 4.2.1.3). Catalysed by aconitate hydratase: acnA (BSY19_241).
(3) cis-Aconitate <=> Isocitrate. Isocitrate <=> cis-Aconitate + H2O (R01900, EC 4.2.1.3). Catalysed by aconitate hydratase: acnA.
(4) Isocitrate <=> Glyoxylate. Reaction R00479. No gene is listed for this step.
(5) Acetyl-CoA + Glyoxylate <=> (S)-Malate. (S)-Malate + CoA <=> Acetyl-CoA + H2O + Glyoxylate (R00472, EC 2.3.3.9). Catalysed by malate synthase: aceB (BSY19_4094).
(6) (S)-Malate <=> Oxaloacetate. (S)-Malate + NAD+ <=> Oxaloacetate + NADH + H+ (R00342, EC 1.1.1.37). Catalysed by malate dehydrogenase: mdh (BSY19_4237).

## Siroheme biosynthesis, glutamyl-tRNA => siroheme (module M00846, partly present)
(1) L-Glutamyl-tRNA(Glu) <=> (S)-4-Amino-5-oxopentanoate. Reaction R04109. No gene is listed for this step.
(2) (S)-4-Amino-5-oxopentanoate <=> 5-Aminolevulinate. Reaction R02272. No gene is listed for this step.
(3) 5-Aminolevulinate <=> Porphobilinogen. Reaction R00036 (hemB), as in step 4 of module M00121.
(4) Porphobilinogen <=> Hydroxymethylbilane. Reaction R00084 (hemC), as in step 5 of module M00121.
(5) Hydroxymethylbilane <=> Uroporphyrinogen III. Reaction R03165. No gene is listed for this step.
(6) Uroporphyrinogen III <=> Precorrin 2. 2 S-Adenosyl-L-methionine + Uroporphyrinogen III <=> 2 S-Adenosyl-L-homocysteine + Precorrin 2 (R03194, EC 2.1.1.107). Catalysed by uroporphyrin-III C-methyltransferase / precorrin-2 dehydrogenase / sirohydrochlorin ferrochelatase: cobA (BSY19_2887).
(7) Precorrin 2 <=> Sirohydrochlorin. Precorrin 2 + NAD+ <=> Sirohydrochlorin + NADH + H+ (R03947, EC 1.3.1.76). Catalysed by uroporphyrin-III C-methyltransferase / precorrin-2 dehydrogenase / sirohydrochlorin ferrochelatase: cobA.
(8) Sirohydrochlorin <=> Siroheme. Siroheme + 2 H+ <=> Fe2+ + Sirohydrochlorin (R02864, EC 4.99.1.4). Catalysed by uroporphyrin-III C-methyltransferase / precorrin-2 dehydrogenase / sirohydrochlorin ferrochelatase: cobA.

## Ornithine-ammonia cycle (module M00978, partly present)
(1) Ammonia <=> L-Glutamine. ATP + L-Glutamate + Ammonia <=> ADP + Orthophosphate + L-Glutamine (R00253, EC 6.3.1.2). Catalysed by glutamine synthetase: glnA (BSY19_2667).
